A KEGG organism pathway
Organism: Streptococcus dysgalactiae subsp. equisimilis 167 (Prokaryotes > Bacteria > Bacilli > Streptococcus)
Genes are placed on KEGG's reference pathway by orthology. The organism may not use every step.

Reaction sequence 1
1) Acetyl-[acyl-carrier protein] + Malonyl-[acyl-carrier protein] => Acetoacetyl-[acp]. Acetyl-[acyl-carrier protein] + Malonyl-[acyl-carrier protein] <=> Acetoacetyl-[acp] + CO2 + Acyl-carrier protein (R04355, EC 2.3.1.179). Catalysed by 3-oxoacyl-[acyl-carrier-protein] synthase II: fabF (SDSE167_1872).
2) Acetoacetyl-[acp] => (3R)-3-Hydroxybutanoyl-[acyl-carrier protein]. (3R)-3-Hydroxybutanoyl-[acyl-carrier protein] + NADP+ <=> Acetoacetyl-[acp] + NADPH + H+ (R04533, EC 1.1.1.100). Catalysed by 3-oxoacyl-[acyl-carrier protein] reductase: fabG (SDSE167_0525), fabG (SDSE167_1873).
3) (3R)-3-Hydroxybutanoyl-[acyl-carrier protein] => But-2-enoyl-[acyl-carrier protein]. (3R)-3-Hydroxybutanoyl-[acyl-carrier protein] <=> But-2-enoyl-[acyl-carrier protein] + H2O (R04428, EC 4.2.1.59). Catalysed by 3-hydroxyacyl-[acyl-carrier-protein] dehydratase: fabZ (SDSE167_1869).
4) But-2-enoyl-[acyl-carrier protein] => Butyryl-[acp]. Butyryl-[acp] + NAD+ <=> But-2-enoyl-[acyl-carrier protein] + NADH + H+ (R04429, EC 1.3.1.9). Catalysed by enoyl-[acyl-carrier protein] reductase II: SDSE167_1717, fabK (SDSE167_1875).
5) Butyryl-[acp] + Malonyl-[acyl-carrier protein] => 3-Oxohexanoyl-[acp]. Butyryl-[acp] + Malonyl-[acyl-carrier protein] <=> 3-Oxohexanoyl-[acp] + CO2 + Acyl-carrier protein (R04952, EC 2.3.1.179). Catalysed by 3-oxoacyl-[acyl-carrier-protein] synthase II: fabF.
6) 3-Oxohexanoyl-[acp] => (3R)-3-Hydroxyhexanoyl-[acyl-carrier protein]. (3R)-3-Hydroxyhexanoyl-[acyl-carrier protein] + NADP+ <=> 3-Oxohexanoyl-[acp] + NADPH + H+ (R04953, EC 1.1.1.100). Catalysed by 3-oxoacyl-[acyl-carrier protein] reductase: fabG.
7) (3R)-3-Hydroxyhexanoyl-[acyl-carrier protein] => trans-Hex-2-enoyl-[acp]. (3R)-3-Hydroxyhexanoyl-[acyl-carrier protein] <=> trans-Hex-2-enoyl-[acp] + H2O (R04954, EC 4.2.1.59). Catalysed by 3-hydroxyacyl-[acyl-carrier-protein] dehydratase: fabZ.
8) trans-Hex-2-enoyl-[acp] => Hexanoyl-[acp]. Hexanoyl-[acp] + NAD+ <=> trans-Hex-2-enoyl-[acp] + NADH + H+ (R04955, EC 1.3.1.9). Catalysed by enoyl-[acyl-carrier protein] reductase II: SDSE167_1717, fabK.
9) Hexanoyl-[acp] + Malonyl-[acyl-carrier protein] => 3-Oxooctanoyl-[acp]. Hexanoyl-[acp] + Malonyl-[acyl-carrier protein] <=> 3-Oxooctanoyl-[acp] + CO2 + Acyl-carrier protein (R04957, EC 2.3.1.179). Catalysed by 3-oxoacyl-[acyl-carrier-protein] synthase II: fabF.
10) 3-Oxooctanoyl-[acp] => (3R)-3-Hydroxyoctanoyl-[acyl-carrier protein]. (3R)-3-Hydroxyoctanoyl-[acyl-carrier protein] + NADP+ <=> 3-Oxooctanoyl-[acp] + NADPH + H+ (R04536, EC 1.1.1.100). Catalysed by 3-oxoacyl-[acyl-carrier protein] reductase: fabG.
11) (3R)-3-Hydroxyoctanoyl-[acyl-carrier protein] => trans-Oct-2-enoyl-[acp]. (3R)-3-Hydroxyoctanoyl-[acyl-carrier protein] <=> trans-Oct-2-enoyl-[acp] + H2O (R04537, EC 4.2.1.59). Catalysed by 3-hydroxyacyl-[acyl-carrier-protein] dehydratase: fabZ.
12) trans-Oct-2-enoyl-[acp] => Octanoyl-[acp]. Octanoyl-[acp] + NAD+ <=> trans-Oct-2-enoyl-[acp] + NADH + H+ (R04958, EC 1.3.1.9). Catalysed by enoyl-[acyl-carrier protein] reductase II: SDSE167_1717, fabK.
13) Octanoyl-[acp] + Malonyl-[acyl-carrier protein] => 3-Oxodecanoyl-[acp]. Octanoyl-[acp] + Malonyl-[acyl-carrier protein] <=> 3-Oxodecanoyl-[acp] + CO2 + Acyl-carrier protein (R04960, EC 2.3.1.179). Catalysed by 3-oxoacyl-[acyl-carrier-protein] synthase II: fabF.
14) 3-Oxodecanoyl-[acp] => (3R)-3-Hydroxydecanoyl-[acyl-carrier protein]. (3R)-3-Hydroxydecanoyl-[acyl-carrier protein] + NADP+ <=> 3-Oxodecanoyl-[acp] + NADPH (R04534, EC 1.1.1.100). Catalysed by 3-oxoacyl-[acyl-carrier protein] reductase: fabG.
15) (3R)-3-Hydroxydecanoyl-[acyl-carrier protein] => trans-Dec-2-enoyl-[acp]. (3R)-3-Hydroxydecanoyl-[acyl-carrier protein] <=> trans-Dec-2-enoyl-[acp] + H2O (R04535, EC 4.2.1.59). Catalysed by 3-hydroxyacyl-[acyl-carrier-protein] dehydratase: fabZ.
16) trans-Dec-2-enoyl-[acp] => Decanoyl-[acp]. Decanoyl-[acp] + NAD+ <=> trans-Dec-2-enoyl-[acp] + NADH + H+ (R04961, EC 1.3.1.9). Catalysed by enoyl-[acyl-carrier protein] reductase II: SDSE167_1717, fabK.
17) Decanoyl-[acp] + Malonyl-[acyl-carrier protein] => 3-Oxododecanoyl-[acp]. Decanoyl-[acp] + Malonyl-[acyl-carrier protein] <=> 3-Oxododecanoyl-[acp] + CO2 + Acyl-carrier protein (R04963, EC 2.3.1.179). Catalysed by 3-oxoacyl-[acyl-carrier-protein] synthase II: fabF.
18) 3-Oxododecanoyl-[acp] => (3R)-3-Hydroxydodecanoyl-[acyl-carrier protein]. (3R)-3-Hydroxydodecanoyl-[acyl-carrier protein] + NADP+ <=> 3-Oxododecanoyl-[acp] + NADPH + H+ (R04964, EC 1.1.1.100). Catalysed by 3-oxoacyl-[acyl-carrier protein] reductase: fabG.
19) (3R)-3-Hydroxydodecanoyl-[acyl-carrier protein] => trans-Dodec-2-enoyl-[acp]. (3R)-3-Hydroxydodecanoyl-[acyl-carrier protein] <=> trans-Dodec-2-enoyl-[acp] + H2O (R04965, EC 4.2.1.59). Catalysed by 3-hydroxyacyl-[acyl-carrier-protein] dehydratase: fabZ.
20) trans-Dodec-2-enoyl-[acp] => Dodecanoyl-[acyl-carrier protein]. Dodecanoyl-[acyl-carrier protein] + NAD+ <=> trans-Dodec-2-enoyl-[acp] + NADH + H+ (R04724, EC 1.3.1.9). Catalysed by enoyl-[acyl-carrier protein] reductase II: SDSE167_1717, fabK.
21) Dodecanoyl-[acyl-carrier protein] + Malonyl-[acyl-carrier protein] => 3-Oxotetradecanoyl-[acp]. Dodecanoyl-[acyl-carrier protein] + Malonyl-[acyl-carrier protein] <=> 3-Oxotetradecanoyl-[acp] + CO2 + Acyl-carrier protein (R04726, EC 2.3.1.179). Catalysed by 3-oxoacyl-[acyl-carrier-protein] synthase II: fabF.
22) 3-Oxotetradecanoyl-[acp] => (3R)-3-Hydroxytetradecanoyl-[acyl-carrier protein]. (3R)-3-Hydroxytetradecanoyl-[acyl-carrier protein] + NADP+ <=> 3-Oxotetradecanoyl-[acp] + NADPH + H+ (R04566, EC 1.1.1.100). Catalysed by 3-oxoacyl-[acyl-carrier protein] reductase: fabG.
23) (3R)-3-Hydroxytetradecanoyl-[acyl-carrier protein] => trans-Tetradec-2-enoyl-[acp]. (3R)-3-Hydroxytetradecanoyl-[acyl-carrier protein] <=> trans-Tetradec-2-enoyl-[acp] + H2O (R04568, EC 4.2.1.59). Catalysed by 3-hydroxyacyl-[acyl-carrier-protein] dehydratase: fabZ.
24) trans-Tetradec-2-enoyl-[acp] => Tetradecanoyl-[acp]. Tetradecanoyl-[acp] + NAD+ <=> trans-Tetradec-2-enoyl-[acp] + NADH + H+ (R04966, EC 1.3.1.9). Catalysed by enoyl-[acyl-carrier protein] reductase II: SDSE167_1717, fabK.
25) Tetradecanoyl-[acp] + Malonyl-[acyl-carrier protein] => 3-Oxohexadecanoyl-[acp]. Tetradecanoyl-[acp] + Malonyl-[acyl-carrier protein] <=> 3-Oxohexadecanoyl-[acp] + CO2 + Acyl-carrier protein (R04968, EC 2.3.1.179). Catalysed by 3-oxoacyl-[acyl-carrier-protein] synthase II: fabF.
26) 3-Oxohexadecanoyl-[acp] => (3R)-3-Hydroxypalmitoyl-[acyl-carrier protein]. (3R)-3-Hydroxypalmitoyl-[acyl-carrier protein] + NADP+ <=> 3-Oxohexadecanoyl-[acp] + NADPH + H+ (R04543, EC 1.1.1.100). Catalysed by 3-oxoacyl-[acyl-carrier protein] reductase: fabG.
27) (3R)-3-Hydroxypalmitoyl-[acyl-carrier protein] => trans-Hexadec-2-enoyl-[acp]. (3R)-3-Hydroxypalmitoyl-[acyl-carrier protein] <=> trans-Hexadec-2-enoyl-[acp] + H2O (R04544, EC 4.2.1.59). Catalysed by 3-hydroxyacyl-[acyl-carrier-protein] dehydratase: fabZ.
28) trans-Hexadec-2-enoyl-[acp] => Hexadecanoyl-[acp]. Hexadecanoyl-[acp] + NAD+ <=> trans-Hexadec-2-enoyl-[acp] + NADH + H+ (R04969, EC 1.3.1.9). Catalysed by enoyl-[acyl-carrier protein] reductase II: SDSE167_1717, fabK.

Reaction sequence 2 (genes listed for only part of it)
1) Acetyl-CoA => Malonyl-CoA. ATP + Acetyl-CoA + HCO3- <=> ADP + Orthophosphate + Malonyl-CoA (R00742, EC 6.4.1.2). Catalysed by acetyl-CoA carboxylase, biotin carboxylase subunit: accC (SDSE167_1868); acetyl-CoA carboxylase carboxyl transferase subunit alpha: accD (SDSE167_1866); acetyl-CoA carboxylase carboxyl transferase subunit beta: accA (SDSE167_1867); acetyl-CoA carboxylase biotin carboxyl carrier protein: accB (SDSE167_1871).
2) Malonyl-CoA => Malonyl-[acyl-carrier protein]. Malonyl-CoA + Acyl-carrier protein <=> CoA + Malonyl-[acyl-carrier protein] (R01626, EC 2.3.1.39). Catalysed by [acyl-carrier-protein] S-malonyltransferase: fabD (SDSE167_1874).
3) From the substrate of step 1: Acetyl-CoA => Acetyl-[acyl-carrier protein]. Reaction R01624. No gene is listed for this step.
4) Acetyl-[acyl-carrier protein] + Malonyl-[acyl-carrier protein] => Acetoacetyl-[acp]. Reaction R04355 (fabF), as in step 1 of reaction sequence 1.
  Alternative to steps 3-4: Acetyl-CoA + Malonyl-[acyl-carrier protein] => Acetoacetyl-[acp]. Acetyl-CoA + Malonyl-[acyl-carrier protein] <=> Acetoacetyl-[acp] + CoA + CO2 (R10707, EC 2.3.1.180). Catalysed by 3-oxoacyl-[acyl-carrier-protein] synthase III: fabH (SDSE167_1877).

Further reactions
  (S)-3-Hydroxyhexadecanoyl-CoA <=> 3-Oxopalmitoyl-CoA. (S)-3-Hydroxyhexadecanoyl-CoA + NAD+ <=> 3-Oxopalmitoyl-CoA + NADH + H+ (R04737, EC 1.1.1.35). Catalysed by 3-hydroxyacyl-CoA dehydrogenase: SDSE167_1719.
  3-Oxopalmitoyl-CoA <=> Tetradecanoyl-CoA + Acetyl-CoA. Tetradecanoyl-CoA + Acetyl-CoA <=> CoA + 3-Oxopalmitoyl-CoA (R03991, EC 2.3.1.16). Catalysed by acetyl-CoA acyltransferase: SDSE167_1718.
  (S)-3-Hydroxytetradecanoyl-CoA <=> 3-Oxotetradecanoyl-CoA. (S)-3-Hydroxytetradecanoyl-CoA + NAD+ <=> 3-Oxotetradecanoyl-CoA + NADH (R04739, EC 1.1.1.35). Catalysed by 3-hydroxyacyl-CoA dehydrogenase: SDSE167_1719.
  3-Oxotetradecanoyl-CoA <=> Lauroyl-CoA + Acetyl-CoA. Lauroyl-CoA + Acetyl-CoA <=> CoA + 3-Oxotetradecanoyl-CoA (R03858, EC 2.3.1.16). Catalysed by acetyl-CoA acyltransferase: SDSE167_1718.
  (S)-3-Hydroxydodecanoyl-CoA <=> 3-Oxododecanoyl-CoA. (S)-3-Hydroxydodecanoyl-CoA + NAD+ <=> 3-Oxododecanoyl-CoA + NADH + H+ (R04741, EC 1.1.1.35). Catalysed by 3-hydroxyacyl-CoA dehydrogenase: SDSE167_1719.
  3-Oxododecanoyl-CoA <=> Decanoyl-CoA + Acetyl-CoA. Decanoyl-CoA + Acetyl-CoA <=> CoA + 3-Oxododecanoyl-CoA (R04742, EC 2.3.1.16). Catalysed by acetyl-CoA acyltransferase: SDSE167_1718.
  (S)-Hydroxydecanoyl-CoA <=> 3-Oxodecanoyl-CoA. (S)-Hydroxydecanoyl-CoA + NAD+ <=> 3-Oxodecanoyl-CoA + NADH + H+ (R04743, EC 1.1.1.35). Catalysed by 3-hydroxyacyl-CoA dehydrogenase: SDSE167_1719.
  3-Oxodecanoyl-CoA <=> Octanoyl-CoA + Acetyl-CoA. Octanoyl-CoA + Acetyl-CoA <=> CoA + 3-Oxodecanoyl-CoA (R03778, EC 2.3.1.16). Catalysed by acetyl-CoA acyltransferase: SDSE167_1718.
  (S)-3-Hydroxyoctanoyl-CoA <=> 3-Oxooctanoyl-CoA. (S)-3-Hydroxyoctanoyl-CoA + NAD+ <=> 3-Oxooctanoyl-CoA + NADH + H+ (R04745, EC 1.1.1.35). Catalysed by 3-hydroxyacyl-CoA dehydrogenase: SDSE167_1719.
  3-Oxooctanoyl-CoA <=> Hexanoyl-CoA + Acetyl-CoA. Hexanoyl-CoA + Acetyl-CoA <=> CoA + 3-Oxooctanoyl-CoA (R04747, EC 2.3.1.16). Catalysed by acetyl-CoA acyltransferase: SDSE167_1718.
  (S)-Hydroxyhexanoyl-CoA <=> 3-Oxohexanoyl-CoA. (S)-Hydroxyhexanoyl-CoA + NAD+ <=> 3-Oxohexanoyl-CoA + NADH + H+ (R04748, EC 1.1.1.35). Catalysed by 3-hydroxyacyl-CoA dehydrogenase: SDSE167_1719.
  3-Oxohexanoyl-CoA <=> Butanoyl-CoA + Acetyl-CoA. Acetyl-CoA + Butanoyl-CoA <=> CoA + 3-Oxohexanoyl-CoA (R01177, EC 2.3.1.16, 2.3.1.9). Catalysed by acetyl-CoA C-acetyltransferase: SDSE167_0614, atoB (SDSE167_1760); acetyl-CoA acyltransferase: SDSE167_1718.
  (S)-3-Hydroxybutanoyl-CoA <=> Acetoacetyl-CoA. (S)-3-Hydroxybutanoyl-CoA + NAD+ <=> Acetoacetyl-CoA + NADH + H+ (R01975, EC 1.1.1.35). Catalysed by 3-hydroxyacyl-CoA dehydrogenase: SDSE167_1719.
  Acetoacetyl-CoA <=> Acetyl-CoA. 2 Acetyl-CoA <=> CoA + Acetoacetyl-CoA (R00238, EC 2.3.1.16, 2.3.1.9). Catalysed by acetyl-CoA C-acetyltransferase: SDSE167_0614, atoB; acetyl-CoA acyltransferase: SDSE167_1718.
  Hexadecanoic acid => Palmitoyl-CoA. ATP + Hexadecanoic acid + CoA <=> AMP + Palmitoyl-CoA + Diphosphate (R01280, EC 6.2.1.3). Catalysed by long-chain-fatty-acid---CoA ligase: SDSE167_0615.
  Hexadecanoyl-[acp] => 3-Oxostearoyl-[acp]. Hexadecanoyl-[acp] + Malonyl-[acyl-carrier protein] <=> 3-Oxostearoyl-[acp] + Acyl-carrier protein + CO2 (R07762, EC 2.3.1.179). Catalysed by 3-oxoacyl-[acyl-carrier-protein] synthase II: fabF.
  3-Oxostearoyl-[acp] => (3R)-3-Hydroxyoctadecanoyl-[acyl-carrier protein]. 3-Oxostearoyl-[acp] + NADPH + H+ <=> (3R)-3-Hydroxyoctadecanoyl-[acyl-carrier protein] + NADP+ (R07763, EC 1.1.1.100). Catalysed by 3-oxoacyl-[acyl-carrier protein] reductase: fabG.
  (3R)-3-Hydroxyoctadecanoyl-[acyl-carrier protein] => (2E)-Octadecenoyl-[acp]. (3R)-3-Hydroxyoctadecanoyl-[acyl-carrier protein] <=> (2E)-Octadecenoyl-[acp] + H2O (R07764, EC 2.3.1.-, 4.2.1.-). Catalysed by 3-hydroxyacyl-[acyl-carrier-protein] dehydratase: fabZ.
  (2E)-Octadecenoyl-[acp] => Octadecanoyl-[acyl-carrier protein]. (2E)-Octadecenoyl-[acp] + NADH + H+ <=> Octadecanoyl-[acyl-carrier protein] + NAD+ (R07765, EC 1.3.1.9). Catalysed by enoyl-[acyl-carrier protein] reductase II: SDSE167_1717, fabK.

This pathway is Fatty acid metabolism - Streptococcus dysgalactiae subsp. equisimilis 167.
KEGG pathway sdq01212
Class: Pathway map

Modules complete in this genome
  beta-Oxidation, acyl-CoA synthesis (M00086)
  Fatty acid biosynthesis, initiation (M00082)
  Fatty acid biosynthesis, elongation (M00083)
